Toluene degradation in Stenotrophomonas maltophilia (strain R551-3)
Subsystem of Path2Models BMID000000141139, a genome-scale metabolic model of Stenotrophomonas maltophilia (strain R551-3). It holds 12 reactions and 11 genes.
The model assigns no subsystems; reactions are grouped by the KEGG pathway of their KEGG reaction, so a group may be only a fragment of its pathway. Arrows are two-way because the pipeline did not curate directions.

- H2O + 3-Chloro-2-methyldienelactone <-> H(+) + 3-chloro-2-methyl-maleylacetate in the intracellular. dienelactone hydrolase (EC 3.1.1.45), encoded by Smal_2866. KEGG R09220.
- H2O + 2-chloro-5-methyl-dienelactone <-> H(+) + 2-chloro-5-methyl-maleylacetate in the intracellular. dienelactone hydrolase (EC 3.1.1.-, 3.1.1.45), encoded by Smal_2866. KEGG R09222.
- H2O + NADP(+) + 4-hydroxybenzaldehyde <-> 2 H(+) + 4-hydroxybenzoate + NADPH in the intracellular. 4-Hydroxybenzaldehyde:NADP+ oxidoreductase (EC 1.2.1.-, 1.2.1.64, 1.2.1.7), encoded by Smal_3490. KEGG R01294.
- H2O + 4-hydroxybenzaldehyde + NAD(+) <-> 2 H(+) + NADH(2-) + 4-hydroxybenzoate in the intracellular. 4-hydroxybenzaldehyde:NAD+ oxidoreductase (EC 1.17.1.4, 1.2.1.28, 1.2.1.64, 1.2.1.67), encoded by Smal_3490. KEGG R01293.
- H2O + 3-hydroxybenzaldehyde + NAD(+) <-> H(+) + H(+) + NADH(2-) + 3-hydroxybenzoate in the intracellular. 3-hydroxybenzaldehyde:NAD+ oxidoreductase (EC 1.2.1.28, 1.2.1.64), encoded by Smal_3490. KEGG R07667.
- H2O + 3-hydroxybenzaldehyde + NADP(+) <-> 2 H(+) + NADPH + 3-hydroxybenzoate in the intracellular. 3-hydroxybenzaldehyde:NADP+ oxidoreductase (EC 1.2.1.7), encoded by Smal_3490. KEGG R07666.
- H(+) + NADH(2-) + dioxygen + toluene <-> toluene-cis-1,2-dihydrodiol + NAD(+) in the intracellular. toluene,NADH:oxygen oxidoreductase (1,2-hydroxylating) (EC 1.14.12.11), encoded by Smal_0994. KEGG R03559.
- H2O + benzaldehyde + NAD(+) <-> 2 H(+) + NADH(2-) + benzoate in the intracellular. Benzaldehyde:NAD+ oxidoreductase (EC 1.17.1.4, 1.2.1.21, 1.2.1.24, 1.2.1.28, 1.2.1.29, 1.2.1.3, 1.2.1.36, 1.2.1.39, 1.2.1.5, 1.2.1.64, 1.5.1.12), encoded by Smal_3490. KEGG R01419, R01486.
- H2O + benzaldehyde + NADP(+) <-> 2 H(+) + benzoate + NADPH in the intracellular. benzaldehyde:NADP+ oxidoreductase (EC 1.2.1.28, 1.2.1.5, 1.2.1.7), encoded by Smal_3490. KEGG R01420.
- H(+) + NADH(2-) + benzaldehyde <-> benzyl alcohol + NAD(+) in the intracellular. Aromatic alcohol:NAD+ oxidoreductase (EC 1.1.1.1, 1.1.1.245, 1.1.1.90), encoded by Smal_3489. KEGG R01487, R01763.
- H2O + 3-phenylphenol + NADP(+) <-> H(+) + dioxygen + NADPH + toluene in the intracellular. Toluene,NADPH:oxogen oxidoreductase (3-hydroxylating) (EC 1.14.13.-), encoded by Smal_3122. KEGG R03562.
- H2O + (E)-2-benzylidenesuccinyl-CoA(5-) <-> 2-carboxymethyl-3-hydroxyphenylpropionyl-CoA in the intracellular. R05599 (EC 4.2.1.-), encoded by MetaCyc_GH1H_221_MONOMER or MetaCyc_GH1H_222_MONOMER or MetaCyc_GH1H_1147_MONOMER or MetaCyc_GH1H_1353_MONOMER or MetaCyc_GH1H_1855_MONOMER or MetaCyc_GH1H_1884_MONOMER. KEGG R05599.